Pathway: Nitrogen metabolism - Escherichia coli O18:K1 PMV-1 (ExPEC)
KEGG pathway ecoi00910
Organism: Escherichia coli O18:K1 PMV-1 (ExPEC) (Prokaryotes > Bacteria > Enterobacteria > Escherichia)
Genes are placed on KEGG's reference pathway by orthology. The organism may not use every step.
Class: Metabolism > Energy metabolism

The biological process of the nitrogen cycle is a complex interplay among different microorganisms catalyzing different reactions, where nitrogen is found in various oxidation states ranging from +5 in nitrate to -3 in ammonia. The core nitrogen cycle involves four reduction pathways and two oxidation pathways. Nitrogen fixation is the process of reducing atmospheric molecular nitrogen to ammonia, a biologically useful reduced form incorporated into amino acids and other vital compounds. The ability of fixing atmospheric nitrogen by the nitrogenase enzyme complex is present in restricted prokaryotes (diazotrophs). The other reduction pathways are assimilatory nitrate reduction and dissimilatory nitrate reduction both for conversion to ammonia, and denitrification. Denitrification is a respiration in which nitrate or nitrite is reduced as a terminal electron acceptor under low oxygen or anoxic conditions, producing gaseous nitrogen compounds (N2, NO and N2O) to the atmosphere. The two oxidation pathways are nitrification and anaerobic ammonium oxidation (anammox). Nitrification is the oxidation of ammonia (NH3) with oxygen into nitrite followed by the oxidation of nitrite into nitrate. The first step is performed by ammonia-oxidizing microorganisms (e.g., Nitrosomonas and Nitrosococcus) and the second step by nitrite-oxidizing microorganisms (e.g., Nitrobacter). Anammox is a biochemical process of oxidizing ammonium (NH4+) into dinitrogen gas (N2) using nitrite as an electron acceptor. It occurs in the anammoxosome, a membrane bound compartment inside the cytoplasm, of anammox bacteria (e.g., Planctomycetes).

Dissimilatory nitrate reduction, nitrate => ammonia (module M00530, complete in this genome):
1. Nitrate => Nitrite. Nitrite + Acceptor + H2O <=> Nitrate + Reduced acceptor (R00798, EC 1.7.99.-). Catalysed by nitrate reductase / nitrite oxidoreductase, alpha subunit: narG (ECOPMV1_01356), narZ (ECOPMV1_01609); nitrate reductase / nitrite oxidoreductase, beta subunit: narH (ECOPMV1_01357), narY (ECOPMV1_01608); nitrate reductase gamma subunit: narI (ECOPMV1_01359), narV (ECOPMV1_01606); nitrate reductase (cytochrome): napA (ECOPMV1_02366); nitrate reductase (cytochrome), electron transfer subunit: napB (ECOPMV1_02363). Alternatively: Nitrate + Hydroquinone <=> Nitrite + Quinone + H2O (R09497, EC 1.7.5.1). Catalysed by nitrate reductase / nitrite oxidoreductase, alpha subunit: narG, narZ; nitrate reductase / nitrite oxidoreductase, beta subunit: narH, narY; nitrate reductase gamma subunit: narI, narV. Alternatively: 2 Ferrocytochrome + Nitrate <=> 2 Ferricytochrome + Nitrite + H2O (R03071, EC 1.9.6.1). Catalysed by nitrate reductase (cytochrome): napA.
2. Nitrite => Ammonia. Ammonia + 3 NAD+ + 2 H2O <=> Nitrite + 3 NADH + 3 H+ (R00787, EC 1.7.1.15). Catalysed by nitrite reductase (NADH) large subunit: norW_2 (ECOPMV1_03677); nitrite reductase (NADH) small subunit: nirD (ECOPMV1_03678). Alternatively: Ammonia + 2 H2O + 6 Ferricytochrome c <=> Nitrite + 6 Ferrocytochrome c + 6 H+ (R05712, EC 1.7.2.2). Catalysed by nitrite reductase (cytochrome c-552): nrfA (ECOPMV1_04523).

Further reactions:
* Carbamoyl phosphate => Carbamate. ATP + Carbamate <=> ADP + Carbamoyl phosphate (R01395, EC 2.7.2.2). Catalysed by carbamate kinase: arcC2 (ECOPMV1_00325), arcC1_1 (ECOPMV1_00509), arcC1_2 (ECOPMV1_03146), arcC1_3 (ECOPMV1_04178), arcC1_4 (ECOPMV1_04719).
* Ammonia => L-Glutamine. ATP + L-Glutamate + Ammonia <=> ADP + Orthophosphate + L-Glutamine (R00253, EC 6.3.1.2). Catalysed by glutamine synthetase: glnA (ECOPMV1_04233).
* L-Glutamate <=> Ammonia. L-Glutamate + NADP+ + H2O <=> 2-Oxoglutarate + Ammonia + NADPH + H+ (R00248, EC 1.4.1.13, 1.4.1.4). Catalysed by glutamate dehydrogenase (NADP+): gdhA (ECOPMV1_01859); glutamate synthase (NADPH) large chain: gltB (ECOPMV1_03524); glutamate synthase (NADPH) small chain: gltD_4 (ECOPMV1_03525).
* L-Glutamine => L-Glutamate. 2 L-Glutamate + NADP+ <=> L-Glutamine + 2-Oxoglutarate + NADPH + H+ (R00114, EC 1.4.1.13). Catalysed by glutamate synthase (NADPH) large chain: gltB; glutamate synthase (NADPH) small chain: gltD_4.
* CO2 => HCO3-. HCO3- + H+ <=> CO2 + H2O (R10092, EC 4.2.1.1). Catalysed by carbonic anhydrase: can (ECOPMV1_00132).
* Hydroxylamine => Ammonia. Ammonia + NAD+ + H2O <=> Hydroxylamine + NADH + H+ (R00143, EC 1.7.99.1). Catalysed by hydroxylamine reductase: hcp (ECOPMV1_00876).

Other genes on the map:
* narK (ECOPMV1_01355): Nitrite facilitator 1 [K02575]
* narU (ECOPMV1_01610): Nitrite facilitator 2 [K02575]

Compounds on the reference map, across all species:
Oxygen; CO2; Ammonia; L-Glutamate; Formate; L-Glutamine; Nitrite; Carbamoyl phosphate; Hydroxylamine; Nitrate; HCO3-; Formamide; Nitric oxide; Nitrogen; Nitrile; Nitrous oxide; Cyanate; Carbamate; Hydrazine; Nitroalkane

Modules complete in this genome:
* Dissimilatory nitrate reduction, nitrate => ammonia (M00530)

Related pathways:
* Arginine biosynthesis; Alanine, aspartate and glutamate metabolism; Cyanoamino acid metabolism; Glyoxylate and dicarboxylate metabolism; Methane metabolism; Other carbon fixation pathways
